One subsystem of Path2Models BMID000000141518, a genome-scale metabolic model of Paenibacillus mucilaginosus (strain KNP414): 30 reactions and 44 genes.
The model assigns no subsystems; reactions are grouped by the KEGG pathway of their KEGG reaction, so a group may be only a fragment of its pathway. Arrows are two-way because the pipeline did not curate directions.

- H2O + D-glyceraldehyde 3-phosphate + L-tryptophan zwitterion ⇌ L-serine + (1S,2R)-1-C-(indol-3-yl)glycerol 3-phosphate(2-) in the intracellular. L-serine hydro-lyase [adding 1-C-(indol-3-yl)glycerol 3-phosphate; L-tryptophan and glyceraldehyde-3-phosphate-forming] (EC 4.2.1.20), encoded by KNP414_02796 or KNP414_02797.
- indole + D-glyceraldehyde 3-phosphate ⇌ (1S,2R)-1-C-(indol-3-yl)glycerol 3-phosphate(2-) in the intracellular. (1S,2R)-1-C-(indol-3-yl)glycerol 3-phosphate D-glyceraldehyde-3-phosphate-lyase (EC 4.1.2.8, 4.2.1.20), encoded by KNP414_02797 or MetaCyc_GJD1_2797_MONOMER.
- H(+) + 1-(2-carboxylatophenylamino)-1-deoxy-D-ribulose 5-phosphate(3-) ⇌ CO(2) + H2O + (1S,2R)-1-C-(indol-3-yl)glycerol 3-phosphate(2-) in the intracellular. 1-(2-Carboxyphenylamino)-1-deoxy-D-ribulose-5-phosphate carboxy-lyase(cyclizing) (EC 4.1.1.48), encoded by KNP414_02794 or MetaCyc_GJD1_2794_MONOMER.
- H(+) + prephenate ⇌ CO(2) + H2O + keto-phenylpyruvate in the intracellular. prephenate hydro-lyase (decarboxylating; phenylpyruvate-forming) (EC 1.3.1.12, 4.2.1.51, 4.2.1.91), encoded by KNP414_06426 or MetaCyc_GJD1_6426_MONOMER.
- H(+) + L-arogenate(1-) ⇌ CO(2) + H2O + L-phenylalanine in the intracellular. L-arogenate hydro-lyase (decarboxylating; L-phenylalanine-forming) (EC 4.2.1.51, 4.2.1.91), encoded by KNP414_06426.
- prephenate + NAD(+) ⇌ NADH(2-) + CO(2) + 3-(4-hydroxyphenyl)pyruvate in the intracellular. Prephenate:NAD+ oxidoreductase(decarboxylating) (EC 1.3.1.12, 1.3.1.43, 1.3.1.52), encoded by KNP414_02799 or MetaCyc_GJD1_2799_MONOMER.
- 2-oxoglutarate + L-tyrosine zwitterion ⇌ 3-(4-hydroxyphenyl)pyruvate + L-glutamate in the intracellular. L-tyrosine:2-oxoglutarate aminotransferase (EC 2.6.1.1, 2.6.1.5, 2.6.1.57, 2.6.1.9), encoded by KNP414_02798 or KNP414_07373.
- CO(2) + 3-(4-hydroxyphenyl)pyruvate + NADPH ⇌ NADP(+) + prephenate in the intracellular. Prephenate:NADP+ oxidoreductase(decarboxylating) (EC 1.3.1.13, 1.3.1.43), encoded by KNP414_02799 or MetaCyc_GJD1_2799_MONOMER.
- H(+) + NADPH + 3-Dehydroshikimate ⇌ NADP(+) + shikimate in the intracellular. Shikimate:NADP+ 3-oxidoreductase (EC 1.1.1.25, 1.1.1.282), encoded by KNP414_04184 or MetaCyc_GJD1_4184_MONOMER.
- H(+) + 3-phosphoshikimate + ADP ⇌ ATP + shikimate in the intracellular. ATP:shikimate 3-phosphotransferase (EC 2.7.1.71), encoded by KNP414_03930 or MetaCyc_GJD1_3930_MONOMER.
- 3-Dehydroshikimate + pyrroloquinoline quinol(3-) ⇌ pyrroloquinoline quinone + shikimate in the intracellular. Shikimate:pyrroloquinoline-quinone 3-oxidoreductase (EC 1.1.5.8, 1.1.99.25), encoded by KNP414_04184.
- H(+) + NADH(2-) + 3-Dehydroshikimate ⇌ shikimate + NAD(+) in the intracellular. shikimate:NAD+ 3-oxidoreductase (EC 1.1.1.-, 1.1.1.25, 1.1.1.282), encoded by KNP414_04184.
- H2O + NAD(+) + L-phenylalanine ⇌ H(+) + NADH(2-) + NH4(+) + keto-phenylpyruvate in the intracellular. L-phenylalanine:NAD+ oxidoreductase (deaminating) (EC 1.4.1.20, 1.4.1.9), encoded by KNP414_02798 or KNP414_07373.
- H(+) + anthranilate + H2O + pyruvate ⇌ NH4(+) + chorismate(2-) in the intracellular. chorismate pyruvate-lyase (amino-accepting; anthranilate-forming) (EC 4.1.3.27), encoded by KNP414_02792.
- chorismate(2-) + phosphate ⇌ 5-O-(1-carboxylatovinyl)-3-phosphonatoshikimate in the intracellular. 5-O-(1-Carboxyvinyl)-3-phosphoshikimate phosphate-lyase (chorismate-forming) (EC 4.2.3.5), encoded by KNP414_02173 or KNP414_02788 or MetaCyc_GJD1_2173_MONOMER.
- 3-phosphoshikimate + phosphoenolpyruvate ⇌ 5-O-(1-carboxylatovinyl)-3-phosphonatoshikimate + phosphate in the intracellular. Phosphoenolpyruvate:3-phosphoshikimate 5-O-(1-carboxyvinyl)-transferase (EC 2.5.1.19), encoded by KNP414_02172 or KNP414_03925 or MetaCyc_GJD1_3925_MONOMER.
- H(+) + anthranilate + pyruvate + L-glutamate ⇌ chorismate(2-) + L-glutamine zwitterion in the intracellular. Chorismate pyruvate-lyase (amino-accepting) (EC 4.1.3.27), encoded by KNP414_02792 or MetaCyc_GJD1_2792_MONOMER or MetaCyc_GJD1_7578_MONOMER.
- chorismate(2-) ⇌ prephenate in the intracellular. Chorismate pyruvatemutase (EC 5.4.99.5), encoded by KNP414_02790 or KNP414_06429 or KNP414_07019 or MetaCyc_GJD1_2790_MONOMER.
- H2O + dioxygen + L-phenylalanine ⇌ NH4(+) + keto-phenylpyruvate + hydrogen peroxide in the intracellular. L-Phenylalanine:oxygen oxidoreductase (deaminating) (EC 1.4.3.2), encoded by KNP414_02798 or KNP414_07373.
- H(+) + H2O + dioxygen + L-tyrosine zwitterion ⇌ H(+) + NH4(+) + 3-(4-hydroxyphenyl)pyruvate + hydrogen peroxide in the intracellular. L-Tyrosine:oxygen oxidoreductase (deaminating) (EC 1.4.3.2), encoded by KNP414_02798 or KNP414_07373.
- pyruvate + L-tyrosine zwitterion ⇌ 3-(4-hydroxyphenyl)pyruvate + L-alanine zwitterion in the intracellular. L-tyrosine:pyruvate aminotransferase (EC 2.6.1.58), encoded by KNP414_02798 or KNP414_07373.
- pyruvate + L-phenylalanine ⇌ keto-phenylpyruvate + L-alanine zwitterion in the intracellular. L-phenylalanine:pyruvate aminotransferase (EC 2.6.1.58), encoded by KNP414_02798 or KNP414_07373.
- 2-oxoglutarate + L-phenylalanine ⇌ keto-phenylpyruvate + L-glutamate in the intracellular. L-Phenylalanine:2-oxoglutarate aminotransferase (EC 2.6.1.1, 2.6.1.24, 2.6.1.42, 2.6.1.5, 2.6.1.57, 2.6.1.58, 2.6.1.60, 2.6.1.7, 2.6.1.9), encoded by KNP414_02798 or KNP414_07373.
- H2O + L-tryptophan zwitterion ⇌ indole + L-serine in the intracellular. L-serine hydro-lyase (adding indole; L-tryptophan-forming) (EC 4.2.1.122, 4.2.1.20), encoded by KNP414_02796 or KNP414_02797 or MetaCyc_GJD1_2796_MONOMER.
- H2O + D-erythrose 4-phosphate(2-) + phosphoenolpyruvate ⇌ 7-phospho-2-dehydro-3-deoxy-D-arabino-heptonate + phosphate in the intracellular. Phosphoenolpyruvate:D-erythrose-4-phosphate C-(1-carboxyvinyl)transferase (phosphate hydrolysing, 2-carboxy-2-oxoethyl-forming) (EC 2.5.1.54, 4.1.2.15), encoded by KNP414_06749 or KNP414_07019 or MetaCyc_GJD1_6749_MONOMER.
- (-)-3-dehydroquinate + phosphate ⇌ 7-phospho-2-dehydro-3-deoxy-D-arabino-heptonate in the intracellular. 2-Dehydro-3-deoxy-D-arabino-heptonate 7-phosphate phosphate-lyase (cyclyzing) (EC 4.2.3.4, 4.6.1.3), encoded by KNP414_02789 or MetaCyc_GJD1_2789_MONOMER or MetaCyc_GJD1_6688_MONOMER.
- anthranilate + 5-phosphoribosyl diphosphate ⇌ diphosphate(3-) + N-(5-phosphonato-beta-D-ribosyl)anthranilate in the intracellular. N-(5-Phospho-D-ribosyl)anthranilate:pyrophosphate phosphoribosyl-transferase (EC 2.4.2.18), encoded by KNP414_02793 or KNP414_04784 or KNP414_06432 or MetaCyc_GJD1_2793_MONOMER or MetaCyc_GJD1_4784_MONOMER or MetaCyc_GJD1_6432_MONOMER.
- N-(5-phosphonato-beta-D-ribosyl)anthranilate ⇌ 1-(2-carboxylatophenylamino)-1-deoxy-D-ribulose 5-phosphate(3-) in the intracellular. N-(5-Phospho-beta-D-ribosyl)anthranilate ketol-isomerase (EC 5.3.1.24), encoded by KNP414_02795 or MetaCyc_GJD1_2795_MONOMER.
- H2O + 3-Dehydroshikimate ⇌ (-)-3-dehydroquinate in the intracellular. 3-Dehydroquinate hydro-lyase (EC 4.2.1.10), encoded by KNP414_02646 or MetaCyc_GJD1_4184_MONOMER.
- 3-Dehydroshikimate ⇌ H2O + 3,4-dihydroxybenzoate in the intracellular. 3-dehydroshikimate hydro-lyase (EC 4.2.1.118), encoded by KNP414_07050.

Genes: KNP414_02796, KNP414_02797, KNP414_02798, KNP414_07373, KNP414_06749, KNP414_07019, MetaCyc_GJD1_6749_MONOMER, KNP414_02173, KNP414_02788, MetaCyc_GJD1_2173_MONOMER, MetaCyc_GJD1_2797_MONOMER, MetaCyc_GJD1_2796_MONOMER, KNP414_02794, MetaCyc_GJD1_2794_MONOMER, KNP414_02795, MetaCyc_GJD1_2795_MONOMER, KNP414_02793, KNP414_04784, KNP414_06432, MetaCyc_GJD1_2793_MONOMER, MetaCyc_GJD1_4784_MONOMER, MetaCyc_GJD1_6432_MONOMER, KNP414_02792, MetaCyc_GJD1_2792_MONOMER, MetaCyc_GJD1_7578_MONOMER, KNP414_02790, KNP414_06429, MetaCyc_GJD1_2790_MONOMER, KNP414_06426, MetaCyc_GJD1_6426_MONOMER, KNP414_02799, MetaCyc_GJD1_2799_MONOMER, KNP414_02172, KNP414_03925, MetaCyc_GJD1_3925_MONOMER, KNP414_03930, MetaCyc_GJD1_3930_MONOMER, KNP414_04184, MetaCyc_GJD1_4184_MONOMER, KNP414_02646, KNP414_02789, MetaCyc_GJD1_2789_MONOMER, MetaCyc_GJD1_6688_MONOMER, KNP414_07050

Subsystem: Phenylalanine, tyrosine and tryptophan biosynthesis